One subsystem of Path2Models BMID000000142658, a genome-scale metabolic model of Rhodanobacter sp. 2APBS1: 2 reactions and 1 gene.
The model assigns no subsystems; reactions are grouped by the KEGG pathway of their KEGG reaction, so a group may be only a fragment of its pathway. Arrows are two-way because the pipeline did not curate directions.

1. (N-Acetylneuraminyl)-galactosylglucosylceramide N-acetylgalactosaminyltransferase, EC 2.4.1.165, 2.4.1.92
   H(+) + UDP + beta-D-GalNAc-(1->4)-[alpha-Neu5Ac-(2->3)]-beta-D-Gal-(1->4)-beta-D-Glc-(1<->1')-Cer <-> UDP-N-acetyl-alpha-D-galactosamine + alpha-N-acetylneuraminyl-(2->3)-alpha-D-galactosyl-(1->4)-beta-D-glucosyl-(1<->1)-ceramide  (intracellular)
   Genes: R2APBS1_0168

2. N-Acetyl-D-galactosaminyl-(N-acetylneuraminyl)-D-galactosyl-D- glucosylceramide N-acetylhexosaminohydrolase, EC 3.2.1.52
   H2O + beta-D-GalNAc-(1->4)-[alpha-Neu5Ac-(2->3)]-beta-D-Gal-(1->4)-beta-D-Glc-(1<->1')-Cer <-> N-acetyl-D-galactosamine + alpha-N-acetylneuraminyl-(2->3)-alpha-D-galactosyl-(1->4)-beta-D-glucosyl-(1<->1)-ceramide  (intracellular)
   Genes: R2APBS1_0168

Subsystem: Glycosphingolipid biosynthesis - ganglio series